Lactobacillus acidophilus strain MN-BM-F01 (Tjmoutinho/Lactobacillus): Reactions with no subsystem (part 1 of 2)
Organism: Lactobacillus acidophilus
262 reactions and 181 genes.

- H2O + N-Acyl-L-aspartate ⇌ L-Aspartate + Carboxylic acid in the cytosol. N-Acyl-L-aspartate amidohydrolase (EC 3.5.1.15), encoded by 1579__SBML_DOT!SBML_DOT__peg_._296.
- H2O + gly-asp-L ⇌ Glycine + L-Aspartate in the cytosol. aminopeptidase (EC 3.4.13.18), encoded by 1579__SBML_DOT!SBML_DOT__peg_._515 or 1579__SBML_DOT!SBML_DOT__peg_._1362.
- H2O + Gly-Phe ⇌ Glycine + L-Phenylalanine in the cytosol. Gly-Phe aminopeptidase (EC 3.4.11.2), encoded by 1579__SBML_DOT!SBML_DOT__peg_._515 or 1579__SBML_DOT!SBML_DOT__peg_._1362.
- H2O + L-alanylglycine ⇌ Glycine + L-Alanine in the cytosol. aminopeptidase (EC 3.4.13.18), encoded by 1579__SBML_DOT!SBML_DOT__peg_._515 or 1579__SBML_DOT!SBML_DOT__peg_._1362.
- H2O + Gly-Tyr ⇌ Glycine + L-Tyrosine in the cytosol. Gly-Try aminopeptidase (EC 3.4.11.2), encoded by 1579__SBML_DOT!SBML_DOT__peg_._515 or 1579__SBML_DOT!SBML_DOT__peg_._1362.
- H2O + Gly-Gln ⇌ Glycine + L-Glutamine in the cytosol. aminopeptidase (EC 3.4.13.18), encoded by 1579__SBML_DOT!SBML_DOT__peg_._515 or 1579__SBML_DOT!SBML_DOT__peg_._1362.
- H2O + Gly-Cys ⇌ Glycine + L-Cysteine in the cytosol. Gly-Cys aminopeptidase (EC 3.4.11.2), encoded by 1579__SBML_DOT!SBML_DOT__peg_._515 or 1579__SBML_DOT!SBML_DOT__peg_._1362.
- H2O + gly-glu-L ⇌ L-Glutamate + Glycine in the cytosol. methionyl aminopeptidase, encoded by 1579__SBML_DOT!SBML_DOT__peg_._515 or 1579__SBML_DOT!SBML_DOT__peg_._1362.
- ATP + L-Glutamate + 10-Formyltetrahydrofolate → ADP + Phosphate + H+ + 10-Formyl-THF-L-glutamate in the cytosol. 10-Formyltetrahydrofolate:L-glutamate ligase (ADP-forming) (EC 6.3.2.12, 6.3.2.17), encoded by 1579__SBML_DOT!SBML_DOT__peg_._696 and 1579__SBML_DOT!SBML_DOT__peg_._696.
- H2O + ala-L-glu-L ⇌ L-Glutamate + L-Alanine in the cytosol. methionyl aminopeptidase, encoded by 1579__SBML_DOT!SBML_DOT__peg_._515 or 1579__SBML_DOT!SBML_DOT__peg_._1362.
- ATP + L-Glutamate + H+ ⇌ ADP + L-Glutamyl 1-phosphate in the cytosol. ATP:L-glutamate 1-phosphotransferase (EC 2.7.2.13), encoded by 1579__SBML_DOT!SBML_DOT__peg_._604.
- 41.2914 ATP + 0.00793966 NAD + 0.00793966 NADP + 0.00793966 CoA + 0.00793966 FAD + 0.00793966 Pyridoxal phosphate + 0.00793966 S-Adenosyl-L-methionine + 0.261005 L-Glutamate + 0.00793966 Heme + 0.00793966 Mn2+ + 0.409331 Glycine + 0.00793966 Zn2+ + 0.267561 L-Alanine + 0.0424026 GTP + 0.323695 L-Lysine + 0.148326 L-Aspartate + 0.00793966 GSH + 0.00793966 Sulfate + 0.193398 L-Arginine + 0.0261242 CTP + 0.261005 L-Glutamine + 0.216753 L-Serine + 0.00793966 TPP + 0.00793966 Cu2+ + 0.113498 L-Methionine + 0.0282247 UTP + 0.00793966 Ca2+ + 0.0544956 L-Tryptophan + 0.176189 L-Phenylalanine + 41.257 H+ + 0.11104 L-Tyrosine + 0.056954 L-Cysteine + 0.00793966 Tetrahydrofolate + 0.00793966 Cl- + 0.34746 L-Leucine + 0.0135147 dATP + 0.00793966 Putrescine + 0.0819482 L-Histidine + 0.161028 L-Proline + 0.148326 L-Asparagine + 0.00793966 Co2+ + 0.307716 L-Valine + 0.186842 L-Threonine + 0.00793966 Calomide + 0.00793966 10-Formyltetrahydrofolate + 0.00793966 K+ + 0.00793966 Riboflavin + 0.0133588 dGTP + 0.00793966 Mg + 0.00793966 Spermidine + 0.270429 L-Isoleucine + 0.00793966 5-Methyltetrahydrofolate + 0.0133588 dCTP + 0.0135147 TTP + 0.00793966 Siroheme + 0.00180606 Bactoprenyl diphosphate + 0.00793966 Fe2+ + 0.00793966 fe3 + 0.00180606 tcam + 0.00793966 ACP + 0.00793966 2-Demethylmenaquinone 8 + 0.00793966 Menaquinone 8 + 0.00858713 phosphatidylethanolamine dioctadecanoyl + 0.00858713 Phosphatidylglycerol dioctadecanoyl + 0.00793966 Ubiquinone-8 + 0.00180606 Peptidoglycan polymer (n subunits) + 0.00180606 glycerol teichoic acid (n=45), linked, unsubstituted + 0.00180606 glycerol teichoic acid (n=45), linked, D-ala substituted + 0.00180606 glycerol teichoic acid (n=45), linked, glucose substituted + 0.00858713 Diisoheptadecanoylphosphatidylethanolamine + 0.00858713 Dianteisoheptadecanoylphosphatidylethanolamine + 0.00858713 Diisoheptadecanoylphosphatidylglycerol + 0.00858713 Dianteisoheptadecanoylphosphatidylglycerol + 0.00180606 Stearoyllipoteichoic acid (n=24), linked, unsubstituted + 0.00180606 Isoheptadecanoyllipoteichoic acid (n=24), linked, unsubstituted + 0.00180606 Anteisoheptadecanoyllipoteichoic acid (n=24), linked, unsubstituted + 0.00180606 Stearoyllipoteichoic acid (n=24), linked, glucose substituted + 0.00180606 Isoheptadecanoyllipoteichoic acid (n=24), linked, glucose substituted + 0.00180606 Anteisoheptadecanoyllipoteichoic acid (n=24), linked, glucose substituted + 0.00180606 Stearoyllipoteichoic acid (n=24), linked, N-acetyl-D-glucosamine + 0.00180606 Isoheptadecanoyllipoteichoic acid (n=24), linked, N-acetyl-D-glucosamine + 0.00180606 Anteisoheptadecanoyllipoteichoic acid (n=24), linked, N-acetyl-D-glucosamine + 0.00180606 Stearoyllipoteichoic acid (n=24), linked, D-alanine substituted + 0.00180606 Isoheptadecanoyllipoteichoic acid (n=24), linked, D-alanine substituted + 0.00180606 Anteisoheptadecanoyllipoteichoic acid (n=24), linked, D-alanine substituted + 0.00858713 Stearoylcardiolipin (B. subtilis) + 0.00858713 Isoheptadecanoylcardiolipin (B. subtilis) + 0.00858713 Anteisoheptadecanoylcardiolipin (B. subtilis) + Protein biosynthesis + DNA replication + RNA transcription → 45.354 H2O + 41.257 ADP + 41.2491 Phosphate + 0.184893 PPi + 0.00793966 Dimethylbenzimidazole + 0.00793966 Cobinamide + Biomass + 0.00793966 apo-ACP + 0.00722423 Peptidoglycan polymer (n-1 subunits) in the cytosol. GramPositiveBiomass auto biomass, no gene assigned.
- Undecaprenyl-diphospho-N-acetylmuramoyl--N-acetylglucosamine-L-ala-D-glu-meso-2-6-diaminopimeloyl-D-ala-D-ala + Peptidoglycan polymer (n-1 subunits) ⇌ Bactoprenyl diphosphate + Peptidoglycan polymer (n subunits) in the cytosol. Peptidoglycan subunit synthesis, encoded by 1579__SBML_DOT!SBML_DOT__peg_._1471 or 1579__SBML_DOT!SBML_DOT__peg_._945.
- Prenol-45n teichoic acid + Peptidoglycan polymer (n-1 subunits) → H+ + Undecaprenylphosphate + glycerol teichoic acid (n=45), linked, unsubstituted in the cytosol. Teichoic acid (unsubstituted) export (EC 3.6.3.40), no gene assigned.
- Prenol-45n teichoic acid-glucose substituted + Peptidoglycan polymer (n-1 subunits) → H+ + Undecaprenylphosphate + glycerol teichoic acid (n=45), linked, glucose substituted in the cytosol. Teichoic acid (glucose substituted) export (EC 3.6.3.40), no gene assigned.
- Prenol-45n teichoic acid-alanine substituted + Peptidoglycan polymer (n-1 subunits) → H+ + Undecaprenylphosphate + glycerol teichoic acid (n=45), linked, D-ala substituted in the cytosol. Teichoic acid (D-alanine substituted) export (EC 3.6.3.40), no gene assigned.
- H2O + ala-L-Thr-L ⇌ L-Alanine + L-Threonine in the cytosol. methionyl aminopeptidase, encoded by 1579__SBML_DOT!SBML_DOT__peg_._515 or 1579__SBML_DOT!SBML_DOT__peg_._1362.
- H2O + Ala-Gln ⇌ L-Alanine + L-Glutamine in the cytosol. aminopeptidase (EC 3.4.13.18), encoded by 1579__SBML_DOT!SBML_DOT__peg_._515 or 1579__SBML_DOT!SBML_DOT__peg_._1362.
- H2O + ala-L-asp-L ⇌ L-Alanine + L-Aspartate in the cytosol. aminopeptidase (EC 3.4.13.18), encoded by 1579__SBML_DOT!SBML_DOT__peg_._515 or 1579__SBML_DOT!SBML_DOT__peg_._1362.
- H2O + Ala-His ⇌ L-Alanine + L-Histidine in the cytosol. aminopeptidase (EC 3.4.13.18), encoded by 1579__SBML_DOT!SBML_DOT__peg_._515 or 1579__SBML_DOT!SBML_DOT__peg_._1362.
- H2O + H+ + met-L-ala-L ⇌ L-Alanine + L-Methionine in the cytosol. methionyl aminopeptidase, encoded by 1579__SBML_DOT!SBML_DOT__peg_._515 or 1579__SBML_DOT!SBML_DOT__peg_._1362.
- H2O + Gly-Met ⇌ Glycine + L-Methionine in the cytosol. aminopeptidase (EC 3.4.13.18), encoded by 1579__SBML_DOT!SBML_DOT__peg_._515 or 1579__SBML_DOT!SBML_DOT__peg_._1362.
- H2O + Gly-Leu ⇌ Glycine + L-Leucine in the cytosol. Gly-Leu aminopeptidase (EC 3.4.11.2), encoded by 1579__SBML_DOT!SBML_DOT__peg_._515 or 1579__SBML_DOT!SBML_DOT__peg_._1362.
- H2O + Glycodeoxycholate ⇌ Glycine + Deoxycholate in the cytosol. Glycodeoxycholate amidohydrolase (EC 3.5.1.24), encoded by 1579__SBML_DOT!SBML_DOT__peg_._213 or 1579__SBML_DOT!SBML_DOT__peg_._427.
- H2O + gly-asn-L ⇌ Glycine + L-Asparagine in the cytosol. methionyl aminopeptidase, encoded by 1579__SBML_DOT!SBML_DOT__peg_._515 or 1579__SBML_DOT!SBML_DOT__peg_._1362.
- H2O + Taurodeoxycholate ⇌ Taurine + Deoxycholate in the cytosol. Taurodeoxycholate amidohydrolase (EC 3.5.1.24), encoded by 1579__SBML_DOT!SBML_DOT__peg_._213 or 1579__SBML_DOT!SBML_DOT__peg_._427.
- ATP + L-Tyrosine + L-Cysteine + 1-deoxy-D-xylulose5-phosphate → H2O + CO2 + PPi + AMP + L-Alanine + 2 H+ + 4-Methyl-5--2-phosphoethyl-thiazole + 4-Hydroxy-benzylalcohol in the cytosol. thiazole phosphate synthesis, encoded by 1579__SBML_DOT!SBML_DOT__peg_._722.
- Succinate + H+ + Cystathionine ⇌ L-Cysteine + O-Succinyl-L-homoserine in the cytosol. O-Succinyl-L-homoserine succinate-lyase (adding cysteine) (EC 2.5.1.48), encoded by 1579__SBML_DOT!SBML_DOT__peg_._1366.
- H2O + O-Acylcarnitine ⇌ Carboxylic acid + H+ + Carnitine in the cytosol. O-Acylcarnitine acylhydrolase (EC 3.1.1.28), encoded by 1579__SBML_DOT!SBML_DOT__peg_._546.
- 24 CDPglycerol + Diglucosyl-1,2 diisohexadecanoylglycerol ⇌ 24 CMP + 24 H+ + Isohexadecanoyllipoteichoic acid (n=24), linked, unsubstituted in the cytosol. isohexadecanoyl-lipoteichoic acid synthesis (n=24), linked, unsubstituted (EC 2.7.8.12), encoded by 1579__SBML_DOT!SBML_DOT__peg_._416.
- 24 ATP + 24 D-Alanine + Isohexadecanoyllipoteichoic acid (n=24), linked, unsubstituted → 24 PPi + 24 AMP + 48 H+ + Isohexadecanoyllipoteichoic acid (n=24), linked, D-alanine substituted in the cytosol. isohexadecanoyl-lipoteichoic acid synthesis (n=24), unlinked, D-alanine substituted, encoded by 1579__SBML_DOT!SBML_DOT__peg_._1979.
- 24 UDP-glucose + Isohexadecanoyllipoteichoic acid (n=24), linked, unsubstituted ⇌ 24 UDP + Isohexadecanoyllipoteichoic acid (n=24), linked, glucose substituted in the cytosol. isohexadecanoyl-lipoteichoic acid synthesis (n=24), linked, glucose substituted (EC 2.4.1.52), encoded by 1579__SBML_DOT!SBML_DOT__peg_._419.
- CoA + Myristoyl-ACP ⇌ Myristoyl-CoA + ACP in the cytosol. [Acyl-carrier-protein] acetyltransferase, encoded by 1579__SBML_DOT!SBML_DOT__peg_._859.
- CoA + H+ + Octodecanoyl-ACP ⇌ strcoa + ACP in the cytosol. stearyl-ACP:[acyl-carrier-protein] transferase (EC 2.3.1.3), encoded by 1579__SBML_DOT!SBML_DOT__peg_._859.
- CoA + 2 H+ + 13-methyl-tetra-decanoyl-ACP ⇌ fa3coa + ACP in the cytosol. 13-methyl-tetra-decanoyl-ACP:[acyl-carrier-protein] transferase (EC 2.3.1.0), encoded by 1579__SBML_DOT!SBML_DOT__peg_._859.
- 2-Methylbutyryl-CoA + ACP ⇌ CoA + H+ + 2-methylbutyryl-ACP in the cytosol. 2-methylbutanoyl-CoA:[acyl-carrier-protein] transferase (EC 2.3.1.0), encoded by 1579__SBML_DOT!SBML_DOT__peg_._859.
- Malonyl-acyl-carrierprotein- + 2-methylbutyryl-ACP → CO2 + ACP + 4-methyl-3-oxo-hexanoyl-ACP in the cytosol. 4-methyl-3-oxo-hexanoyl-ACP:malonyl-[acyl-carrier-protein] C-acyltransferase (decarboxylating) (EC 2.3.1.0), encoded by 1579__SBML_DOT!SBML_DOT__peg_._857 and 1579__SBML_DOT!SBML_DOT__peg_._861.
- Isobutyryl-CoA + ACP ⇌ CoA + H+ + isobutyryl-ACP in the cytosol. 2-methylpropionyl-CoA:[acyl-carrier-protein] transferase (EC 2.3.1.0), encoded by 1579__SBML_DOT!SBML_DOT__peg_._859.
- Malonyl-acyl-carrierprotein- + isobutyryl-ACP → CO2 + ACP + 4-methyl-3-oxo-pentanoyl-ACP in the cytosol. 2-methylpropionyl-ACP:malonyl-[acyl-carrier-protein] C-acyltransferase (decarboxylating) (EC 2.3.1.0), encoded by 1579__SBML_DOT!SBML_DOT__peg_._857 and 1579__SBML_DOT!SBML_DOT__peg_._861.
- CoA + 2 H+ + 14-methyl-hexa-decanoyl-ACP ⇌ fa12coa + ACP in the cytosol. 14-methyl-hexa-decanoyl-ACP:[acyl-carrier-protein] transferase (EC 2.3.1.0), encoded by 1579__SBML_DOT!SBML_DOT__peg_._859.
- fa12coa + 1-anteisoheptadecanoyl-sn-glycerol 3-phosphate → CoA + H+ + 1,2-dianteisoheptadecanoyl-sn-glycerol 3-phosphate in the cytosol. anteisoheptadecanoyl-1-acylglycerol-3-phosphate O-acyltransferase (EC 2.3.1.51), no gene assigned.
- CTP + 1,2-dianteisoheptadecanoyl-sn-glycerol 3-phosphate ⇌ PPi + H+ + CDP-1,2-dianteisoheptadecanoylglycerol in the cytosol. anteisoheptadecanoyl-phosphatidate cytidylyltransferase (EC 2.7.7.41), encoded by 1579__SBML_DOT!SBML_DOT__peg_._1276.
- Glycerol-3-phosphate + CDP-1,2-dianteisoheptadecanoylglycerol ⇌ CMP + Dianteisoheptadecanoylphosphatidylglycerophosphate in the cytosol. anteisoheptadecanoyl-CDPdiacylglycerol:sn-glycerol-3-phosphate 3-phosphatidyltransferase (EC 2.7.8.5), encoded by 1579__SBML_DOT!SBML_DOT__peg_._568.
- H2O + Dianteisoheptadecanoylphosphatidylglycerophosphate → Phosphate + H+ + Dianteisoheptadecanoylphosphatidylglycerol in the cytosol. anteisoheptadecanoyl-Phosphatidylglycerophosphate phosphohydrolase (EC 3.1.3.27), no gene assigned.
- 2 Dianteisoheptadecanoylphosphatidylglycerol → Glycerol + Anteisoheptadecanoylcardiolipin (B. subtilis) in the cytosol. anteisoheptadecanoyl-cardiolipin synthase, no gene assigned.
- H2O + Glycerophosphoglycerol ⇌ H+ + Glycerol-3-phosphate + Glycerol in the cytosol. Glycerophosphodiester phosphodiesterase (Glycerophosphoglycerol) (EC 3.1.4.46), encoded by 1579__SBML_DOT!SBML_DOT__peg_._1785 or 1579__SBML_DOT!SBML_DOT__peg_._1788.
- Glycerol-3-phosphate + CDP-1,2-diisopentadecanoylglycerol ⇌ CMP + Diisopentadecanoylphosphatidylglycerophosphate in the cytosol. isopentadecanoyl-CDPdiacylglycerol:sn-glycerol-3-phosphate 3-phosphatidyltransferase (EC 2.7.8.5), encoded by 1579__SBML_DOT!SBML_DOT__peg_._568.
- Glycerol-3-phosphate + CDP-1,2-dianteisopentadecanoylglycerol ⇌ CMP + Dianteisopentadecanoylphosphatidylglycerophosphate in the cytosol. anteisopentadecanoyl-CDPdiacylglycerol:sn-glycerol-3-phosphate 3-phosphatidyltransferase (EC 2.7.8.5), encoded by 1579__SBML_DOT!SBML_DOT__peg_._568.
- Glycerol-3-phosphate + CDP-1,2-dihexadecanoylglycerol ⇌ CMP + Phosphatidylglycerophosphate dihexadecanoyl in the cytosol. Phosphatidylglycerol synthase (n-C16:0) (EC 2.7.8.5), encoded by 1579__SBML_DOT!SBML_DOT__peg_._568.
- Glycerol-3-phosphate + CDP-1,2-dioctadec-11-enoylglycerol ⇌ CMP + Phosphatidylglycerophosphate dioctadec-11-enoyl in the cytosol. Phosphatidylglycerol synthase (n-C18:1) (EC 2.7.8.5), encoded by 1579__SBML_DOT!SBML_DOT__peg_._568.
- Glycerol-3-phosphate + CDP-1,2-diisohexadecanoylglycerol ⇌ CMP + Diisohexadecanoylphosphatidylglycerophosphate in the cytosol. isohexadecanoyl-CDPdiacylglycerol:sn-glycerol-3-phosphate 3-phosphatidyltransferase (EC 2.7.8.5), encoded by 1579__SBML_DOT!SBML_DOT__peg_._568.
- Glycerol-3-phosphate + CDP-1,2-dioctadecanoylglycerol ⇌ CMP + Phosphatidylglycerophosphate dioctadecanoyl in the cytosol. Phosphatidylglycerol synthase (n-C18:0) (EC 2.7.8.5), encoded by 1579__SBML_DOT!SBML_DOT__peg_._568.
- Glycerol-3-phosphate + CDP-1,2-ditetradec-7-enoylglycerol ⇌ CMP + Phosphatidylglycerophosphate ditetradec-7-enoyl in the cytosol. Phosphatidylglycerol synthase (n-C14:1) (EC 2.7.8.5), encoded by 1579__SBML_DOT!SBML_DOT__peg_._568.
- Glycerol-3-phosphate + CDP-1,2-ditetradecanoylglycerol ⇌ CMP + Phosphatidylglycerophosphate ditetradecanoyl in the cytosol. Phosphatidylglycerol synthase (n-C14:0) (EC 2.7.8.5), encoded by 1579__SBML_DOT!SBML_DOT__peg_._568.
- Glycerol-3-phosphate + CDP-1,2-diisoheptadecanoylglycerol ⇌ CMP + Diisoheptadecanoylphosphatidylglycerophosphate in the cytosol. isoheptadecanoyl-CDPdiacylglycerol:sn-glycerol-3-phosphate 3-phosphatidyltransferase (EC 2.7.8.5), encoded by 1579__SBML_DOT!SBML_DOT__peg_._568.
- H2O + Diisoheptadecanoylphosphatidylglycerophosphate → Phosphate + H+ + Diisoheptadecanoylphosphatidylglycerol in the cytosol. isoheptadecanoyl-Phosphatidylglycerophosphate phosphohydrolase (EC 3.1.3.27), no gene assigned.
- 2 Diisoheptadecanoylphosphatidylglycerol → Glycerol + Isoheptadecanoylcardiolipin (B. subtilis) in the cytosol. isoheptadecanoyl-cardiolipin synthase, no gene assigned.
- Glycerol-3-phosphate + CDP-1,2-diisotetradecanoylglycerol ⇌ CMP + Diisotetradecanoylphosphatidylglycerophosphate in the cytosol. isotetradecanoyl-CDPdiacylglycerol:sn-glycerol-3-phosphate 3-phosphatidyltransferase (EC 2.7.8.5), encoded by 1579__SBML_DOT!SBML_DOT__peg_._568.
- Glycerol-3-phosphate + CDP-1,2-didodecanoylglycerol ⇌ CMP + Phosphatidylglycerophosphate didodecanoyl in the cytosol. Phosphatidylglycerol synthase (n-C12:0) (EC 2.7.8.5), encoded by 1579__SBML_DOT!SBML_DOT__peg_._568.
- Glycerol-3-phosphate + CDP-1,2-dihexadec-9-enoylglycerol ⇌ CMP + Phosphatidylglycerophosphate dihexadec-9-enoyl in the cytosol. Phosphatidylglycerol synthase (n-C16:1) (EC 2.7.8.5), encoded by 1579__SBML_DOT!SBML_DOT__peg_._568.
- Glycerol-3-phosphate + fa11coa → CoA + 1-isoheptadecanoyl-sn-glycerol 3-phosphate in the cytosol. isoheptadecanoyl-glycerol-3-phosphate O-acyltransferase (EC 2.3.1.15), no gene assigned.
- fa11coa + 1-isoheptadecanoyl-sn-glycerol 3-phosphate → CoA + H+ + 1,2-diisoheptadecanoyl-sn-glycerol 3-phosphate in the cytosol. isoheptadecanoyl-1-acylglycerol-3-phosphate O-acyltransferase (EC 2.3.1.51), no gene assigned.
- CTP + 1,2-diisoheptadecanoyl-sn-glycerol 3-phosphate ⇌ PPi + H+ + CDP-1,2-diisoheptadecanoylglycerol in the cytosol. isoheptadecanoyl-phosphatidate cytidylyltransferase (EC 2.7.7.41), encoded by 1579__SBML_DOT!SBML_DOT__peg_._1276.
- L-Serine + CDP-1,2-diisoheptadecanoylglycerol → CMP + 2 H+ + Diisoheptadecanoylphosphatidylserine in the cytosol. isoheptadecanoyl-CDPdiacylglycerol-serine O-phosphatidyltransferase (EC 2.7.8.8), no gene assigned.
- 2 H+ + Diisoheptadecanoylphosphatidylserine → CO2 + Diisoheptadecanoylphosphatidylethanolamine in the cytosol. isoheptadecanoyl-phosphatidylserine decarboxylase (EC 4.1.1.65), no gene assigned.
- ADP + 1,2-diisoheptadecanoyl-sn-glycerol 3-phosphate → ATP + 1,2-Diisoheptadecanoyl-sn-glycerol in the cytosol. isoheptadecanoyl-Diacylglycerol kinase (EC 2.7.1.107), no gene assigned.
- UDP-glucose + 1,2-Diisoheptadecanoyl-sn-glycerol → UDP + Monoglucosyl-1,2 diisoheptadecanoylglycerol in the cytosol. isoheptadecanoyl-UDP-glucosyltransferase (monoglucosyl), no gene assigned.
- UDP-glucose + Monoglucosyl-1,2 diisoheptadecanoylglycerol → UDP + Diglucosyl-1,2 diisoheptadecanoylglycerol in the cytosol. isoheptadecanoyl-UDP-glucosyltransferase (diglucosyl), no gene assigned.
- 24 CDPglycerol + Diglucosyl-1,2 diisoheptadecanoylglycerol ⇌ 24 CMP + 24 H+ + Isoheptadecanoyllipoteichoic acid (n=24), linked, unsubstituted in the cytosol. isoheptadecanoyl-lipoteichoic acid synthesis (n=24), linked, unsubstituted (EC 2.7.8.12), encoded by 1579__SBML_DOT!SBML_DOT__peg_._416.
- 24 UDP-glucose + Isoheptadecanoyllipoteichoic acid (n=24), linked, unsubstituted ⇌ 24 UDP + Isoheptadecanoyllipoteichoic acid (n=24), linked, glucose substituted in the cytosol. isoheptadecanoyl-lipoteichoic acid synthesis (n=24), linked, glucose substituted (EC 2.4.1.52), encoded by 1579__SBML_DOT!SBML_DOT__peg_._419.
- 24 ATP + 24 D-Alanine + Isoheptadecanoyllipoteichoic acid (n=24), linked, unsubstituted → 24 PPi + 24 AMP + 48 H+ + Isoheptadecanoyllipoteichoic acid (n=24), linked, D-alanine substituted in the cytosol. isoheptadecanoyl-lipoteichoic acid synthesis (n=24), unlinked, D-alanine substituted, encoded by 1579__SBML_DOT!SBML_DOT__peg_._1979.
- 24 UDP-N-acetylglucosamine + Isoheptadecanoyllipoteichoic acid (n=24), linked, unsubstituted → 24 UDP + Isoheptadecanoyllipoteichoic acid (n=24), linked, N-acetyl-D-glucosamine in the cytosol. isoheptadecanoyl-lipoteichoic acid synthesis (n=24), linked, N-acetylglucosamine substituted (EC 2.7.8.-), no gene assigned.
- 2 H+ + Glycerol-3-phosphate + ocdca → H2O + 2-octadecanoyl-sn-glycerol 3-phosphate in the cytosol. Lysophospholipase L2 (2-acylglycerophosphotidate, n-C18:0) (EC 3.1.1.5), no gene assigned.
- H+ + ocdca + 2-octadecanoyl-sn-glycerol 3-phosphate → H2O + 1,2-dioctadecanoyl-sn-glycerol 3-phosphate in the cytosol. Phospholipase A1 (phosphatidate, n-C18:0) (periplasm) (EC 3.1.1.32), no gene assigned.
- CTP + 1,2-dioctadecanoyl-sn-glycerol 3-phosphate ⇌ PPi + H+ + CDP-1,2-dioctadecanoylglycerol in the cytosol. CDP-diacylglycerol synthetase (n-C18:0) (EC 2.7.7.41), encoded by 1579__SBML_DOT!SBML_DOT__peg_._1276.
- H2O + 1,2-dioctadecanoyl-sn-glycerol 3-phosphate → Phosphate + H+ + 1,2-Diacyl-sn-glycerol dioctadecanoyl in the cytosol. Phosphatidate phosphatase (n-C18:0) (EC 3.1.3.4), no gene assigned.
- UDP-glucose + 1,2-Diacyl-sn-glycerol dioctadecanoyl → UDP + Monoglucosyl-1,2 distearoylglycerol in the cytosol. stearoyl-UDP-glucosyltransferase (monoglucosyl), no gene assigned.
- UDP-glucose + Monoglucosyl-1,2 distearoylglycerol → UDP + Diglucosyl-1,2 distearoylglycerol in the cytosol. stearoyl-UDP-glucosyltransferase (diglucosyl), no gene assigned.
- 24 CDPglycerol + Diglucosyl-1,2 distearoylglycerol ⇌ 24 CMP + 24 H+ + Stearoyllipoteichoic acid (n=24), linked, unsubstituted in the cytosol. stearoyl-lipoteichoic acid synthesis (n=24), linked, unsubstituted (EC 2.7.8.12), encoded by 1579__SBML_DOT!SBML_DOT__peg_._416.
- 24 UDP-glucose + Stearoyllipoteichoic acid (n=24), linked, unsubstituted ⇌ 24 UDP + Stearoyllipoteichoic acid (n=24), linked, glucose substituted in the cytosol. stearoyl-lipoteichoic acid synthesis (n=24), linked, glucose substituted (EC 2.4.1.52), encoded by 1579__SBML_DOT!SBML_DOT__peg_._419.
- 24 ATP + 24 D-Alanine + Stearoyllipoteichoic acid (n=24), linked, unsubstituted → 24 PPi + 24 AMP + 48 H+ + Stearoyllipoteichoic acid (n=24), linked, D-alanine substituted in the cytosol. stearoyl-lipoteichoic acid synthesis (n=24), unlinked, D-alanine substituted, encoded by 1579__SBML_DOT!SBML_DOT__peg_._1979.
- 24 UDP-N-acetylglucosamine + Stearoyllipoteichoic acid (n=24), linked, unsubstituted → 24 UDP + Stearoyllipoteichoic acid (n=24), linked, N-acetyl-D-glucosamine in the cytosol. stearoyl-lipoteichoic acid synthesis (n=24), linked, N-acetylglucosamine substituted (EC 2.7.8.-), no gene assigned.
- Glycerol-3-phosphate + fa12coa → CoA + 1-anteisoheptadecanoyl-sn-glycerol 3-phosphate in the cytosol. anteisoheptadecanoyl-glycerol-3-phosphate O-acyltransferase (EC 2.3.1.15), no gene assigned.
- L-Serine + CDP-1,2-dianteisoheptadecanoylglycerol → CMP + 2 H+ + Dianteisoheptadecanoylphosphatidylserine in the cytosol. anteisoheptadecanoyl-CDPdiacylglycerol-serine O-phosphatidyltransferase (EC 2.7.8.8), no gene assigned.
- 2 H+ + Dianteisoheptadecanoylphosphatidylserine → CO2 + Dianteisoheptadecanoylphosphatidylethanolamine in the cytosol. anteisoheptadecanoyl-phosphatidylserine decarboxylase (EC 4.1.1.65), no gene assigned.
- ADP + 1,2-dianteisoheptadecanoyl-sn-glycerol 3-phosphate → ATP + 1,2-Dianteisoheptadecanoyl-sn-glycerol in the cytosol. anteisoheptadecanoyl-Diacylglycerol kinase (EC 2.7.1.107), no gene assigned.
- UDP-glucose + 1,2-Dianteisoheptadecanoyl-sn-glycerol → UDP + Monoglucosyl-1,2 dianteisoheptadecanoylglycerol in the cytosol. anteisoheptadecanoyl-UDP-glucosyltransferase (monoglucosyl), no gene assigned.
- UDP-glucose + Monoglucosyl-1,2 dianteisoheptadecanoylglycerol → UDP + Diglucosyl-1,2 dianteisoheptadecanoylglycerol in the cytosol. anteisoheptadecanoyl-UDP-glucosyltransferase (diglucosyl), no gene assigned.
- 24 CDPglycerol + Diglucosyl-1,2 dianteisoheptadecanoylglycerol ⇌ 24 CMP + 24 H+ + Anteisoheptadecanoyllipoteichoic acid (n=24), linked, unsubstituted in the cytosol. anteisoheptadecanoyl-lipoteichoic acid synthesis (n=24), linked, unsubstituted (EC 2.7.8.12), encoded by 1579__SBML_DOT!SBML_DOT__peg_._416.
- 24 UDP-glucose + Anteisoheptadecanoyllipoteichoic acid (n=24), linked, unsubstituted ⇌ 24 UDP + Anteisoheptadecanoyllipoteichoic acid (n=24), linked, glucose substituted in the cytosol. anteisoheptadecanoyl-lipoteichoic acid synthesis (n=24), linked, glucose substituted (EC 2.4.1.52), encoded by 1579__SBML_DOT!SBML_DOT__peg_._419.
- 24 ATP + 24 D-Alanine + Anteisoheptadecanoyllipoteichoic acid (n=24), linked, unsubstituted → 24 PPi + 24 AMP + 48 H+ + Anteisoheptadecanoyllipoteichoic acid (n=24), linked, D-alanine substituted in the cytosol. anteisoheptadecanoyl-lipoteichoic acid synthesis (n=24), unlinked, D-alanine substituted, encoded by 1579__SBML_DOT!SBML_DOT__peg_._1979.
- 24 UDP-N-acetylglucosamine + Anteisoheptadecanoyllipoteichoic acid (n=24), linked, unsubstituted → 24 UDP + Anteisoheptadecanoyllipoteichoic acid (n=24), linked, N-acetyl-D-glucosamine in the cytosol. anteisoheptadecanoyl-lipoteichoic acid synthesis (n=24), linked, N-acetylglucosamine substituted (EC 2.7.8.-), no gene assigned.
- CoA + 2 H+ + 12-methyl-tetra-decanoyl-ACP ⇌ fa4coa + ACP in the cytosol. 12-methyl-tetra-decanoyl-ACP:[acyl-carrier-protein] transferase (EC 2.3.1.0), encoded by 1579__SBML_DOT!SBML_DOT__peg_._859.
- CoA + 2 H+ + 12-methyl-tridecanoyl-ACP ⇌ fa1coa + ACP in the cytosol. 12-methyl-tridecanoyl-ACP:[acyl-carrier-protein] transferase (EC 2.3.1.0), encoded by 1579__SBML_DOT!SBML_DOT__peg_._859.
- CoA + 2 H+ + 15-methyl-hexa-decanoyl-ACP ⇌ fa11coa + ACP in the cytosol. 15-methyl-hexa-decanoyl-ACP:[acyl-carrier-protein] transferase (EC 2.3.1.0), encoded by 1579__SBML_DOT!SBML_DOT__peg_._859.
- CoA + 2 H+ + 14-methyl-pentadecanoyl-ACP ⇌ fa6coa + ACP in the cytosol. 14-methyl-pentadecanoyl-ACP:[acyl-carrier-protein] transferase (EC 2.3.1.0), encoded by 1579__SBML_DOT!SBML_DOT__peg_._859.
- Isovaleryl-CoA + ACP ⇌ CoA + H+ + isovaleryl-ACP in the cytosol. 3-methylbutanoyl-CoA:[acyl-carrier-protein] transferase (EC 2.3.1.0), encoded by 1579__SBML_DOT!SBML_DOT__peg_._859.
- Malonyl-acyl-carrierprotein- + isovaleryl-ACP → CO2 + ACP + 5-methyl-3-oxo-hexanoyl-ACP in the cytosol. 3-methylbutanoyl-ACP:malonyl-[acyl-carrier-protein] C-acyltransferase (decarboxylating) (EC 2.3.1.0), encoded by 1579__SBML_DOT!SBML_DOT__peg_._857 and 1579__SBML_DOT!SBML_DOT__peg_._861.
- NADPH + H+ + 5-methyl-3-oxo-hexanoyl-ACP → NADP + 5-methyl-3-hydroxy-hexanoyl-ACP in the cytosol. 5-methyl-3-oxo-hexanoyl-ACP:NADP+ oxidoreductase (EC 1.1.1.0), no gene assigned.
- 5-methyl-3-hydroxy-hexanoyl-ACP → H2O + 5-methyl-trans-hex-2-enoyl-ACP in the cytosol. 5-methyl-3-hydroxy-hexanoyl-ACP hydro-lyase (EC 4.2.1.0), no gene assigned.
- NADH + H+ + 5-methyl-trans-hex-2-enoyl-ACP → NAD + 5-methyl-hexanoyl-ACP in the cytosol. 5-methyl-trans-hex-2-enoyl-ACP:NAD+ oxidoreductase (A-specific) (EC 1.3.1.0), encoded by 1579__SBML_DOT!SBML_DOT__peg_._867.
- Malonyl-acyl-carrierprotein- + 5-methyl-hexanoyl-ACP → CO2 + ACP + 7-methyl-3-oxo-octanoyl-ACP in the cytosol. 5-methyl-hexanoyl-ACP:malonyl-[acyl-carrier-protein] C-acyltransferase (decarboxylating) (EC 2.3.1.0), encoded by 1579__SBML_DOT!SBML_DOT__peg_._857 and 1579__SBML_DOT!SBML_DOT__peg_._861.
- NADPH + H+ + 7-methyl-3-oxo-octanoyl-ACP → NADP + 7-methyl-3-hydroxy-octanoyl-ACP in the cytosol. 7-methyl-3-oxo-octanoyl-ACP:NADP+ oxidoreductase (EC 1.1.1.0), no gene assigned.
- 7-methyl-3-hydroxy-octanoyl-ACP → H2O + 7-methyl-trans-oct-2-enoyl-ACP in the cytosol. 7-methyl-3-hydroxy-octanoyl-ACP hydro-lyase (EC 4.2.1.0), no gene assigned.
- NADH + H+ + 7-methyl-trans-oct-2-enoyl-ACP → NAD + 7-methyl-octanoyl-ACP in the cytosol. 7-methyl-trans-oct-2-enoyl-ACP:NAD+ oxidoreductase (A-specific) (EC 1.3.1.0), encoded by 1579__SBML_DOT!SBML_DOT__peg_._867.
- Malonyl-acyl-carrierprotein- + 7-methyl-octanoyl-ACP → CO2 + ACP + 9-methyl-3-oxo-decanoyl-ACP in the cytosol. 7-methyl-octanoyl-ACP:malonyl-[acyl-carrier-protein] C-acyltransferase (decarboxylating) (EC 2.3.1.0), encoded by 1579__SBML_DOT!SBML_DOT__peg_._857 and 1579__SBML_DOT!SBML_DOT__peg_._861.
- NADPH + H+ + 9-methyl-3-oxo-decanoyl-ACP → NADP + 9-methyl-3-hydroxy-decanoyl-ACP in the cytosol. 9-methyl-3-oxo-decanoyl-ACP:NADP+ oxidoreductase (EC 1.1.1.0), no gene assigned.
- 9-methyl-3-hydroxy-decanoyl-ACP → H2O + 9-methyl-trans-dec-2-enoyl-ACP in the cytosol. 9-methyl-3-hydroxy-decanoyl-ACP hydro-lyase (EC 4.2.1.0), no gene assigned.
- NADH + H+ + 9-methyl-trans-dec-2-enoyl-ACP → NAD + 9-methyl-decanoyl-ACP in the cytosol. 9-methyl-trans-dec-2-enoyl-ACP:NAD+ oxidoreductase (A-specific) (EC 1.3.1.0), encoded by 1579__SBML_DOT!SBML_DOT__peg_._867.
- Malonyl-acyl-carrierprotein- + 9-methyl-decanoyl-ACP → CO2 + ACP + 11-methyl-3-oxo-dodecanoyl-ACP in the cytosol. 9-methyl-decanoyl-ACP:malonyl-[acyl-carrier-protein] C-acyltransferase (decarboxylating) (EC 2.3.1.0), encoded by 1579__SBML_DOT!SBML_DOT__peg_._857 and 1579__SBML_DOT!SBML_DOT__peg_._861.
- NADPH + H+ + 11-methyl-3-oxo-dodecanoyl-ACP → NADP + 11-methyl-3-hydroxy-dodecanoyl-ACP in the cytosol. 11-methyl-3-oxo-dodecanoyl-ACP:NADP+ oxidoreductase (EC 1.1.1.0), no gene assigned.
- 11-methyl-3-hydroxy-dodecanoyl-ACP → H2O + 11-methyl-trans-dodec-2-enoyl-ACP in the cytosol. 11-methyl-3-hydroxy-dodecanoyl-ACP hydro-lyase (EC 4.2.1.0), no gene assigned.
- NADH + H+ + 11-methyl-trans-dodec-2-enoyl-ACP → NAD + 11-methyl-dodecanoyl-ACP in the cytosol. 11-methyl-trans-dodec-2-enoyl-ACP:NAD+ oxidoreductase (A-specific) (EC 1.3.1.0), encoded by 1579__SBML_DOT!SBML_DOT__peg_._867.
- Malonyl-acyl-carrierprotein- + 11-methyl-dodecanoyl-ACP → CO2 + ACP + 13-methyl-3-oxo-tetra-decanoyl-ACP in the cytosol. 11-methyl-dodecanoyl-ACP:malonyl-[acyl-carrier-protein] C-acyltransferase (decarboxylating) (EC 2.3.1.0), encoded by 1579__SBML_DOT!SBML_DOT__peg_._857 and 1579__SBML_DOT!SBML_DOT__peg_._861.
- NADPH + H+ + 13-methyl-3-oxo-tetra-decanoyl-ACP → NADP + 13-methyl-3-hydroxy-tetra-decanoyl-ACP in the cytosol. 13-methyl-3-oxo-tetra-decanoyl-ACP:NADP+ oxidoreductase (EC 1.1.1.0), no gene assigned.
- 13-methyl-3-hydroxy-tetra-decanoyl-ACP → H2O + 13-methyl-trans-tetra-dec-2-enoyl-ACP in the cytosol. 13-methyl-3-hydroxy-tetra-decanoyl-ACP hydro-lyase (EC 4.2.1.0), no gene assigned.
- NADH + H+ + 13-methyl-trans-tetra-dec-2-enoyl-ACP → NAD + 13-methyl-tetra-decanoyl-ACP in the cytosol. 13-methyl-trans-tetra-dec-2-enoyl-ACP:NAD+ oxidoreductase (A-specific) (EC 1.3.1.0), encoded by 1579__SBML_DOT!SBML_DOT__peg_._867.
- Malonyl-acyl-carrierprotein- + 13-methyl-tetra-decanoyl-ACP → CO2 + ACP + 15-methyl-3-oxo-hexa-decanoyl-ACP in the cytosol. 13-methyl-tetra-decanoyl-ACP:malonyl-[acyl-carrier-protein] C-acyltransferase (decarboxylating) (EC 2.3.1.0), encoded by 1579__SBML_DOT!SBML_DOT__peg_._857 and 1579__SBML_DOT!SBML_DOT__peg_._861.
- NADPH + H+ + 15-methyl-3-oxo-hexa-decanoyl-ACP → NADP + 15-methyl-3-hydroxy-hexa-decanoyl-ACP in the cytosol. 15-methyl-3-oxo-hexa-decanoyl-ACP:NADP+ oxidoreductase (EC 1.1.1.0), no gene assigned.
- 15-methyl-3-hydroxy-hexa-decanoyl-ACP → H2O + 15-methyl-trans-hexa-dec-2-enoyl-ACP in the cytosol. 15-methyl-3-hydroxy-hexa-decanoyl-ACP hydro-lyase (EC 4.2.1.0), no gene assigned.
- NADH + H+ + 15-methyl-trans-hexa-dec-2-enoyl-ACP → NAD + 15-methyl-hexa-decanoyl-ACP in the cytosol. 15-methyl-trans-hexa-dec-2-enoyl-ACP:NAD+ oxidoreductase (A-specific) (EC 1.3.1.0), encoded by 1579__SBML_DOT!SBML_DOT__peg_._867.
- NADPH + H+ + 4-methyl-3-oxo-hexanoyl-ACP → NADP + 4-methyl-3-hydroxy-hexanoyl-ACP in the cytosol. 4-methyl-3-oxo-hexanoyl-ACP:NADP+ oxidoreductase (EC 1.1.1.0), no gene assigned.
- 4-methyl-3-hydroxy-hexanoyl-ACP → H2O + 4-methyl-trans-hex-2-enoyl-ACP in the cytosol. 4-methyl-3-hydroxy-hexanoyl-ACP hydro-lyase (EC 4.2.1.0), no gene assigned.
- NADH + H+ + 4-methyl-trans-hex-2-enoyl-ACP → NAD + 4-methyl-hexanoyl-ACP in the cytosol. 4-methyl-trans-hex-2-enoyl-ACP:NAD+ oxidoreductase (A-specific) (EC 1.3.1.0), encoded by 1579__SBML_DOT!SBML_DOT__peg_._867.
- Malonyl-acyl-carrierprotein- + 4-methyl-hexanoyl-ACP → CO2 + ACP + 6-methyl-3-oxo-octanoyl-ACP in the cytosol. 4-methyl-hexanoyl-ACP:malonyl-[acyl-carrier-protein] C-acyltransferase (decarboxylating) (EC 2.3.1.0), encoded by 1579__SBML_DOT!SBML_DOT__peg_._857 and 1579__SBML_DOT!SBML_DOT__peg_._861.
- NADPH + H+ + 6-methyl-3-oxo-octanoyl-ACP → NADP + 6-methyl-3-hydroxy-octanoyl-ACP in the cytosol. 6-methyl-3-oxo-octanoyl-ACP:NADP+ oxidoreductase (EC 1.1.1.0), no gene assigned.
- 6-methyl-3-hydroxy-octanoyl-ACP → H2O + 6-methyl-trans-oct-2-enoyl-ACP in the cytosol. 6-methyl-3-hydroxy-octanoyl-ACP hydro-lyase (EC 4.2.1.0), no gene assigned.
- NADH + H+ + 6-methyl-trans-oct-2-enoyl-ACP → NAD + 6-methyl-octanoyl-ACP in the cytosol. 6-methyl-trans-oct-2-enoyl-ACP:NAD+ oxidoreductase (A-specific) (EC 1.3.1.0), encoded by 1579__SBML_DOT!SBML_DOT__peg_._867.
- Malonyl-acyl-carrierprotein- + 6-methyl-octanoyl-ACP → CO2 + ACP + 8-methyl-3-oxo-decanoyl-ACP in the cytosol. 6-methyl-octanoyl-ACP:malonyl-[acyl-carrier-protein] C-acyltransferase (decarboxylating) (EC 2.3.1.0), encoded by 1579__SBML_DOT!SBML_DOT__peg_._857 and 1579__SBML_DOT!SBML_DOT__peg_._861.
- NADPH + H+ + 8-methyl-3-oxo-decanoyl-ACP → NADP + 8-methyl-3-hydroxy-decanoyl-ACP in the cytosol. 8-methyl-3-oxo-decanoyl-ACP:NADP+ oxidoreductase (EC 1.1.1.0), no gene assigned.
- 8-methyl-3-hydroxy-decanoyl-ACP → H2O + 8-methyl-trans-dec-2-enoyl-ACP in the cytosol. 8-methyl-3-hydroxy-decanoyl-ACP hydro-lyase (EC 4.2.1.0), no gene assigned.
- NADH + H+ + 8-methyl-trans-dec-2-enoyl-ACP → NAD + 8-methyl-decanoyl-ACP in the cytosol. 8-methyl-trans-dec-2-enoyl-ACP:NAD+ oxidoreductase (A-specific) (EC 1.3.1.0), encoded by 1579__SBML_DOT!SBML_DOT__peg_._867.